Model Exported from COBRA Toolbox (emilpaulitz/PCM): Water-water cycle (part 46 of 57)
Organism: an organism or community that the file does not name
1323 reactions and 61 genes.

reaction | equation | compartment | EC | gene rule | PMID
photosystem II | 2 H2O, water [chloroplast] + 4 H+, proton [chloroplast] + 4 Photon [chloroplast] + 2 Plastoquinone-9 [chloroplast] + 0.00847227 prot_G00279 [chloroplast] + 0.0043989 prot_G00287 [chloroplast] + 0.00585607 prot_G00307 [chloroplast] + 0.00411388 prot_G00566 [chloroplast] + 0.00354605 prot_G00567 [chloroplast] + 0.00863284 prot_G00585 [chloroplast] + 0.0105903 prot_G00714 [chloroplast] + 0.00334461 prot_G00915 [chloroplast] + 0.00721216 prot_G01119 [chloroplast] + 0.0170967 prot_G01597 [chloroplast] + 0.011025 prot_G01648 [chloroplast] + 0.00340117 prot_G01676 [chloroplast] + 0.00884852 prot_G01678 [chloroplast] + 0.0266649 prot_G01705 [chloroplast] + 0.00342562 prot_P56779 [chloroplast] + 0.00150243 prot_P56781 [chloroplast] + 0.0025454 prot_P56782 [chloroplast] + 0.00239724 prot_P56790 [chloroplast] + 0.00163125 prot_P60129 [chloroplast] + 0.00139477 prot_P61839 [chloroplast] + 0.00161446 prot_P62095 [chloroplast] + 0.00152104 prot_P62100 [chloroplast] + 0.00138054 prot_P62109 [chloroplast] + 0.00172321 prot_P62113 [chloroplast] → O2, oxygen [chloroplast] + 4 H+, proton [thylakoidLumen] + 2 Plastoquinol-9 [chloroplast] | several | 1.10.3.9 | ATTaz_0_CG10190 and ATTaz_0_CG10250 and ATTaz_0_CG10360 and ATTaz_0_CG10560 and ATTaz_0_CG10860 and ATTaz_0_1G42060 and ATTaz_0_1G59500 and ATTaz_0_1G70150 and ATTaz_0_2G13910 and ATTaz_0_2G29660 and ATTaz_0_2G29860 and ATTaz_0_3G30370 and ATTaz_0_3G46400 and ATTaz_0_4G28460 and AtCg00070 and AtCg00080 and AtCg00220 and AtCg00300 and AtCg00550 and AtCg00560 and AtCg00570 and AtCg00580 and AtCg00690 and AtCg00700 | -
photosystem II | 2 H2O, water [chloroplast] + 4 H+, proton [chloroplast] + 4 Photon [chloroplast] + 2 Plastoquinone-9 [chloroplast] + 0.00847227 prot_G00279 [chloroplast] + 0.0043989 prot_G00287 [chloroplast] + 0.00585607 prot_G00307 [chloroplast] + 0.00411388 prot_G00566 [chloroplast] + 0.00354605 prot_G00567 [chloroplast] + 0.00863284 prot_G00585 [chloroplast] + 0.0105903 prot_G00714 [chloroplast] + 0.00334461 prot_G00915 [chloroplast] + 0.00721216 prot_G01119 [chloroplast] + 0.0170967 prot_G01604 [chloroplast] + 0.00340117 prot_G01626 [chloroplast] + 0.0118793 prot_G01641 [chloroplast] + 0.00884852 prot_G01678 [chloroplast] + 0.0266649 prot_G01705 [chloroplast] + 0.00342562 prot_P56779 [chloroplast] + 0.00150243 prot_P56781 [chloroplast] + 0.0025454 prot_P56782 [chloroplast] + 0.00239724 prot_P56790 [chloroplast] + 0.00163125 prot_P60129 [chloroplast] + 0.00139477 prot_P61839 [chloroplast] + 0.00161446 prot_P62095 [chloroplast] + 0.00152104 prot_P62100 [chloroplast] + 0.00138054 prot_P62109 [chloroplast] + 0.00172321 prot_P62113 [chloroplast] → O2, oxygen [chloroplast] + 4 H+, proton [thylakoidLumen] + 2 Plastoquinol-9 [chloroplast] | several | 1.10.3.9 | ATTaz_0_CG10050 and ATTaz_0_CG10250 and ATTaz_0_CG10360 and ATTaz_0_CG10710 and ATTaz_0_CG10850 and ATTaz_0_1G42060 and ATTaz_0_1G59500 and ATTaz_0_1G70150 and ATTaz_0_2G13910 and ATTaz_0_2G29660 and ATTaz_0_2G29860 and ATTaz_0_3G30370 and ATTaz_0_3G46400 and ATTaz_0_4G28460 and AtCg00070 and AtCg00080 and AtCg00220 and AtCg00300 and AtCg00550 and AtCg00560 and AtCg00570 and AtCg00580 and AtCg00690 and AtCg00700 | -
photosystem II | 2 H2O, water [chloroplast] + 4 H+, proton [chloroplast] + 4 Photon [chloroplast] + 2 Plastoquinone-9 [chloroplast] + 0.00847227 prot_G00279 [chloroplast] + 0.0043989 prot_G00287 [chloroplast] + 0.00585607 prot_G00307 [chloroplast] + 0.00411388 prot_G00566 [chloroplast] + 0.00354605 prot_G00567 [chloroplast] + 0.00863284 prot_G00585 [chloroplast] + 0.0105903 prot_G00714 [chloroplast] + 0.00334461 prot_G00915 [chloroplast] + 0.00721216 prot_G01119 [chloroplast] + 0.0170967 prot_G01589 [chloroplast] + 0.0118793 prot_G01641 [chloroplast] + 0.00340117 prot_G01676 [chloroplast] + 0.00884852 prot_G01678 [chloroplast] + 0.0266649 prot_G01705 [chloroplast] + 0.00342562 prot_P56779 [chloroplast] + 0.00150243 prot_P56781 [chloroplast] + 0.0025454 prot_P56782 [chloroplast] + 0.00239724 prot_P56790 [chloroplast] + 0.00163125 prot_P60129 [chloroplast] + 0.00139477 prot_P61839 [chloroplast] + 0.00161446 prot_P62095 [chloroplast] + 0.00152104 prot_P62100 [chloroplast] + 0.00138054 prot_P62109 [chloroplast] + 0.00172321 prot_P62113 [chloroplast] → O2, oxygen [chloroplast] + 4 H+, proton [thylakoidLumen] + 2 Plastoquinol-9 [chloroplast] | several | 1.10.3.9 | ATTaz_0_CG10050 and ATTaz_0_CG10250 and ATTaz_0_CG10360 and ATTaz_0_CG10700 and ATTaz_0_CG10860 and ATTaz_0_1G42060 and ATTaz_0_1G59500 and ATTaz_0_1G70150 and ATTaz_0_2G13910 and ATTaz_0_2G29660 and ATTaz_0_2G29860 and ATTaz_0_3G30370 and ATTaz_0_3G46400 and ATTaz_0_4G28460 and AtCg00070 and AtCg00080 and AtCg00220 and AtCg00300 and AtCg00550 and AtCg00560 and AtCg00570 and AtCg00580 and AtCg00690 and AtCg00700 | -
photosystem II | 2 H2O, water [chloroplast] + 4 H+, proton [chloroplast] + 4 Photon [chloroplast] + 2 Plastoquinone-9 [chloroplast] + 0.00847227 prot_G00279 [chloroplast] + 0.0043989 prot_G00287 [chloroplast] + 0.00585607 prot_G00307 [chloroplast] + 0.00411388 prot_G00566 [chloroplast] + 0.00354605 prot_G00567 [chloroplast] + 0.00863284 prot_G00585 [chloroplast] + 0.0105903 prot_G00714 [chloroplast] + 0.00334461 prot_G00915 [chloroplast] + 0.00721216 prot_G01119 [chloroplast] + 0.00340117 prot_G01624 [chloroplast] + 0.0118793 prot_G01641 [chloroplast] + 0.00884852 prot_G01678 [chloroplast] + 0.0266649 prot_G01705 [chloroplast] + 0.0170967 prot_G01706 [chloroplast] + 0.00342562 prot_P56779 [chloroplast] + 0.00150243 prot_P56781 [chloroplast] + 0.0025454 prot_P56782 [chloroplast] + 0.00239724 prot_P56790 [chloroplast] + 0.00163125 prot_P60129 [chloroplast] + 0.00139477 prot_P61839 [chloroplast] + 0.00161446 prot_P62095 [chloroplast] + 0.00152104 prot_P62100 [chloroplast] + 0.00138054 prot_P62109 [chloroplast] + 0.00172321 prot_P62113 [chloroplast] → O2, oxygen [chloroplast] + 4 H+, proton [thylakoidLumen] + 2 Plastoquinol-9 [chloroplast] | several | 1.10.3.9 | ATTaz_0_CG10050 and ATTaz_0_CG10250 and ATTaz_0_CG10360 and ATTaz_0_CG10570 and ATTaz_0_CG10990 and ATTaz_0_1G42060 and ATTaz_0_1G59500 and ATTaz_0_1G70150 and ATTaz_0_2G13910 and ATTaz_0_2G29660 and ATTaz_0_2G29860 and ATTaz_0_3G30370 and ATTaz_0_3G46400 and ATTaz_0_4G28460 and AtCg00070 and AtCg00080 and AtCg00220 and AtCg00300 and AtCg00550 and AtCg00560 and AtCg00570 and AtCg00580 and AtCg00690 and AtCg00700 | -
photosystem II | 2 H2O, water [chloroplast] + 4 H+, proton [chloroplast] + 4 Photon [chloroplast] + 2 Plastoquinone-9 [chloroplast] + 0.00847227 prot_G00279 [chloroplast] + 0.0043989 prot_G00287 [chloroplast] + 0.00585607 prot_G00307 [chloroplast] + 0.00411388 prot_G00566 [chloroplast] + 0.00354605 prot_G00567 [chloroplast] + 0.00863284 prot_G00585 [chloroplast] + 0.0105903 prot_G00714 [chloroplast] + 0.00334461 prot_G00915 [chloroplast] + 0.00721216 prot_G01119 [chloroplast] + 0.0170967 prot_G01597 [chloroplast] + 0.0118793 prot_G01641 [chloroplast] + 0.00884852 prot_G01678 [chloroplast] + 0.00340117 prot_G01683 [chloroplast] + 0.0266649 prot_G01705 [chloroplast] + 0.00342562 prot_P56779 [chloroplast] + 0.00150243 prot_P56781 [chloroplast] + 0.0025454 prot_P56782 [chloroplast] + 0.00239724 prot_P56790 [chloroplast] + 0.00163125 prot_P60129 [chloroplast] + 0.00139477 prot_P61839 [chloroplast] + 0.00161446 prot_P62095 [chloroplast] + 0.00152104 prot_P62100 [chloroplast] + 0.00138054 prot_P62109 [chloroplast] + 0.00172321 prot_P62113 [chloroplast] → O2, oxygen [chloroplast] + 4 H+, proton [thylakoidLumen] + 2 Plastoquinol-9 [chloroplast] | several | 1.10.3.9 | ATTaz_0_CG10050 and ATTaz_0_CG10250 and ATTaz_0_CG10360 and ATTaz_0_CG10560 and ATTaz_0_CG11000 and ATTaz_0_1G42060 and ATTaz_0_1G59500 and ATTaz_0_1G70150 and ATTaz_0_2G13910 and ATTaz_0_2G29660 and ATTaz_0_2G29860 and ATTaz_0_3G30370 and ATTaz_0_3G46400 and ATTaz_0_4G28460 and AtCg00070 and AtCg00080 and AtCg00220 and AtCg00300 and AtCg00550 and AtCg00560 and AtCg00570 and AtCg00580 and AtCg00690 and AtCg00700 | -
photosystem II | 2 H2O, water [chloroplast] + 4 H+, proton [chloroplast] + 4 Photon [chloroplast] + 2 Plastoquinone-9 [chloroplast] + 0.00847227 prot_G00279 [chloroplast] + 0.0043989 prot_G00287 [chloroplast] + 0.00585607 prot_G00307 [chloroplast] + 0.00411388 prot_G00566 [chloroplast] + 0.00354605 prot_G00567 [chloroplast] + 0.00863284 prot_G00585 [chloroplast] + 0.0105903 prot_G00714 [chloroplast] + 0.00334461 prot_G00915 [chloroplast] + 0.00721216 prot_G01119 [chloroplast] + 0.0170967 prot_G01589 [chloroplast] + 0.00340117 prot_G01626 [chloroplast] + 0.011025 prot_G01648 [chloroplast] + 0.00884852 prot_G01678 [chloroplast] + 0.0266649 prot_G01705 [chloroplast] + 0.00342562 prot_P56779 [chloroplast] + 0.00150243 prot_P56781 [chloroplast] + 0.0025454 prot_P56782 [chloroplast] + 0.00239724 prot_P56790 [chloroplast] + 0.00163125 prot_P60129 [chloroplast] + 0.00139477 prot_P61839 [chloroplast] + 0.00161446 prot_P62095 [chloroplast] + 0.00152104 prot_P62100 [chloroplast] + 0.00138054 prot_P62109 [chloroplast] + 0.00172321 prot_P62113 [chloroplast] → O2, oxygen [chloroplast] + 4 H+, proton [thylakoidLumen] + 2 Plastoquinol-9 [chloroplast] | several | 1.10.3.9 | ATTaz_0_CG10190 and ATTaz_0_CG10250 and ATTaz_0_CG10360 and ATTaz_0_CG10700 and ATTaz_0_CG10710 and ATTaz_0_1G42060 and ATTaz_0_1G59500 and ATTaz_0_1G70150 and ATTaz_0_2G13910 and ATTaz_0_2G29660 and ATTaz_0_2G29860 and ATTaz_0_3G30370 and ATTaz_0_3G46400 and ATTaz_0_4G28460 and AtCg00070 and AtCg00080 and AtCg00220 and AtCg00300 and AtCg00550 and AtCg00560 and AtCg00570 and AtCg00580 and AtCg00690 and AtCg00700 | -
photosystem II | 2 H2O, water [chloroplast] + 4 H+, proton [chloroplast] + 4 Photon [chloroplast] + 2 Plastoquinone-9 [chloroplast] + 0.00847227 prot_G00279 [chloroplast] + 0.0043989 prot_G00287 [chloroplast] + 0.00585607 prot_G00307 [chloroplast] + 0.00411388 prot_G00566 [chloroplast] + 0.00354605 prot_G00567 [chloroplast] + 0.00863284 prot_G00585 [chloroplast] + 0.00334461 prot_G00915 [chloroplast] + 0.00721216 prot_G01119 [chloroplast] + 0.0106272 prot_G01304 [chloroplast] + 0.00340117 prot_G01583 [chloroplast] + 0.0170967 prot_G01597 [chloroplast] + 0.011025 prot_G01648 [chloroplast] + 0.0266649 prot_G01705 [chloroplast] + 0.0114665 prot_G01724 [chloroplast] + 0.00342562 prot_P56779 [chloroplast] + 0.00150243 prot_P56781 [chloroplast] + 0.0025454 prot_P56782 [chloroplast] + 0.00239724 prot_P56790 [chloroplast] + 0.00163125 prot_P60129 [chloroplast] + 0.00139477 prot_P61839 [chloroplast] + 0.00161446 prot_P62095 [chloroplast] + 0.00152104 prot_P62100 [chloroplast] + 0.00138054 prot_P62109 [chloroplast] + 0.00172321 prot_P62113 [chloroplast] → O2, oxygen [chloroplast] + 4 H+, proton [thylakoidLumen] + 2 Plastoquinol-9 [chloroplast] | several | 1.10.3.9 | ATTaz_0_CG10190 and ATTaz_0_CG10310 and ATTaz_0_CG10360 and ATTaz_0_CG10560 and ATTaz_0_CG11080 and ATTaz_0_1G42060 and ATTaz_0_1G59500 and ATTaz_0_1G70150 and ATTaz_0_2G13910 and ATTaz_0_2G29660 and ATTaz_0_2G29860 and ATTaz_0_3G30370 and ATTaz_0_4G28460 and ATTaz_0_5G64940 and AtCg00070 and AtCg00080 and AtCg00220 and AtCg00300 and AtCg00550 and AtCg00560 and AtCg00570 and AtCg00580 and AtCg00690 and AtCg00700 | -
photosystem II | 2 H2O, water [chloroplast] + 4 H+, proton [chloroplast] + 4 Photon [chloroplast] + 2 Plastoquinone-9 [chloroplast] + 0.00847227 prot_G00279 [chloroplast] + 0.0043989 prot_G00287 [chloroplast] + 0.00585607 prot_G00307 [chloroplast] + 0.00411388 prot_G00566 [chloroplast] + 0.00354605 prot_G00567 [chloroplast] + 0.00863284 prot_G00585 [chloroplast] + 0.0105903 prot_G00714 [chloroplast] + 0.00334461 prot_G00915 [chloroplast] + 0.00721216 prot_G01119 [chloroplast] + 0.0170967 prot_G01604 [chloroplast] + 0.00340117 prot_G01624 [chloroplast] + 0.0118793 prot_G01703 [chloroplast] + 0.0266649 prot_G01705 [chloroplast] + 0.0114665 prot_G01724 [chloroplast] + 0.00342562 prot_P56779 [chloroplast] + 0.00150243 prot_P56781 [chloroplast] + 0.0025454 prot_P56782 [chloroplast] + 0.00239724 prot_P56790 [chloroplast] + 0.00163125 prot_P60129 [chloroplast] + 0.00139477 prot_P61839 [chloroplast] + 0.00161446 prot_P62095 [chloroplast] + 0.00152104 prot_P62100 [chloroplast] + 0.00138054 prot_P62109 [chloroplast] + 0.00172321 prot_P62113 [chloroplast] → O2, oxygen [chloroplast] + 4 H+, proton [thylakoidLumen] + 2 Plastoquinol-9 [chloroplast] | several | 1.10.3.9 | ATTaz_0_CG10110 and ATTaz_0_CG10310 and ATTaz_0_CG10360 and ATTaz_0_CG10570 and ATTaz_0_CG10850 and ATTaz_0_1G42060 and ATTaz_0_1G59500 and ATTaz_0_1G70150 and ATTaz_0_2G13910 and ATTaz_0_2G29660 and ATTaz_0_2G29860 and ATTaz_0_3G30370 and ATTaz_0_3G46400 and ATTaz_0_4G28460 and AtCg00070 and AtCg00080 and AtCg00220 and AtCg00300 and AtCg00550 and AtCg00560 and AtCg00570 and AtCg00580 and AtCg00690 and AtCg00700 | -
photosystem II | 2 H2O, water [chloroplast] + 4 H+, proton [chloroplast] + 4 Photon [chloroplast] + 2 Plastoquinone-9 [chloroplast] + 0.00847227 prot_G00279 [chloroplast] + 0.0043989 prot_G00287 [chloroplast] + 0.00585607 prot_G00307 [chloroplast] + 0.00411388 prot_G00566 [chloroplast] + 0.00354605 prot_G00567 [chloroplast] + 0.00863284 prot_G00585 [chloroplast] + 0.0105903 prot_G00714 [chloroplast] + 0.00334461 prot_G00915 [chloroplast] + 0.00721216 prot_G01119 [chloroplast] + 0.0170967 prot_G01597 [chloroplast] + 0.00340117 prot_G01676 [chloroplast] + 0.0118793 prot_G01703 [chloroplast] + 0.0266649 prot_G01705 [chloroplast] + 0.0114665 prot_G01724 [chloroplast] + 0.00342562 prot_P56779 [chloroplast] + 0.00150243 prot_P56781 [chloroplast] + 0.0025454 prot_P56782 [chloroplast] + 0.00239724 prot_P56790 [chloroplast] + 0.00163125 prot_P60129 [chloroplast] + 0.00139477 prot_P61839 [chloroplast] + 0.00161446 prot_P62095 [chloroplast] + 0.00152104 prot_P62100 [chloroplast] + 0.00138054 prot_P62109 [chloroplast] + 0.00172321 prot_P62113 [chloroplast] → O2, oxygen [chloroplast] + 4 H+, proton [thylakoidLumen] + 2 Plastoquinol-9 [chloroplast] | several | 1.10.3.9 | ATTaz_0_CG10110 and ATTaz_0_CG10310 and ATTaz_0_CG10360 and ATTaz_0_CG10560 and ATTaz_0_CG10860 and ATTaz_0_1G42060 and ATTaz_0_1G59500 and ATTaz_0_1G70150 and ATTaz_0_2G13910 and ATTaz_0_2G29660 and ATTaz_0_2G29860 and ATTaz_0_3G30370 and ATTaz_0_3G46400 and ATTaz_0_4G28460 and AtCg00070 and AtCg00080 and AtCg00220 and AtCg00300 and AtCg00550 and AtCg00560 and AtCg00570 and AtCg00580 and AtCg00690 and AtCg00700 | -
photosystem II | 2 H2O, water [chloroplast] + 4 H+, proton [chloroplast] + 4 Photon [chloroplast] + 2 Plastoquinone-9 [chloroplast] + 0.00847227 prot_G00279 [chloroplast] + 0.0043989 prot_G00287 [chloroplast] + 0.00585607 prot_G00307 [chloroplast] + 0.00411388 prot_G00566 [chloroplast] + 0.00354605 prot_G00567 [chloroplast] + 0.00863284 prot_G00585 [chloroplast] + 0.0105903 prot_G00714 [chloroplast] + 0.00334461 prot_G00915 [chloroplast] + 0.00721216 prot_G01119 [chloroplast] + 0.0170967 prot_G01589 [chloroplast] + 0.00340117 prot_G01626 [chloroplast] + 0.0118793 prot_G01703 [chloroplast] + 0.0266649 prot_G01705 [chloroplast] + 0.0114665 prot_G01724 [chloroplast] + 0.00342562 prot_P56779 [chloroplast] + 0.00150243 prot_P56781 [chloroplast] + 0.0025454 prot_P56782 [chloroplast] + 0.00239724 prot_P56790 [chloroplast] + 0.00163125 prot_P60129 [chloroplast] + 0.00139477 prot_P61839 [chloroplast] + 0.00161446 prot_P62095 [chloroplast] + 0.00152104 prot_P62100 [chloroplast] + 0.00138054 prot_P62109 [chloroplast] + 0.00172321 prot_P62113 [chloroplast] → O2, oxygen [chloroplast] + 4 H+, proton [thylakoidLumen] + 2 Plastoquinol-9 [chloroplast] | several | 1.10.3.9 | ATTaz_0_CG10110 and ATTaz_0_CG10310 and ATTaz_0_CG10360 and ATTaz_0_CG10700 and ATTaz_0_CG10710 and ATTaz_0_1G42060 and ATTaz_0_1G59500 and ATTaz_0_1G70150 and ATTaz_0_2G13910 and ATTaz_0_2G29660 and ATTaz_0_2G29860 and ATTaz_0_3G30370 and ATTaz_0_3G46400 and ATTaz_0_4G28460 and AtCg00070 and AtCg00080 and AtCg00220 and AtCg00300 and AtCg00550 and AtCg00560 and AtCg00570 and AtCg00580 and AtCg00690 and AtCg00700 | -
photosystem II | 2 H2O, water [chloroplast] + 4 H+, proton [chloroplast] + 4 Photon [chloroplast] + 2 Plastoquinone-9 [chloroplast] + 0.00847227 prot_G00279 [chloroplast] + 0.0043989 prot_G00287 [chloroplast] + 0.00585607 prot_G00307 [chloroplast] + 0.00411388 prot_G00566 [chloroplast] + 0.00354605 prot_G00567 [chloroplast] + 0.00863284 prot_G00585 [chloroplast] + 0.0105903 prot_G00714 [chloroplast] + 0.00334461 prot_G00915 [chloroplast] + 0.00721216 prot_G01119 [chloroplast] + 0.0170967 prot_G01604 [chloroplast] + 0.00340117 prot_G01624 [chloroplast] + 0.00884852 prot_G01678 [chloroplast] + 0.0118793 prot_G01703 [chloroplast] + 0.0266649 prot_G01705 [chloroplast] + 0.00342562 prot_P56779 [chloroplast] + 0.00150243 prot_P56781 [chloroplast] + 0.0025454 prot_P56782 [chloroplast] + 0.00239724 prot_P56790 [chloroplast] + 0.00163125 prot_P60129 [chloroplast] + 0.00139477 prot_P61839 [chloroplast] + 0.00161446 prot_P62095 [chloroplast] + 0.00152104 prot_P62100 [chloroplast] + 0.00138054 prot_P62109 [chloroplast] + 0.00172321 prot_P62113 [chloroplast] → O2, oxygen [chloroplast] + 4 H+, proton [thylakoidLumen] + 2 Plastoquinol-9 [chloroplast] | several | 1.10.3.9 | ATTaz_0_CG10110 and ATTaz_0_CG10250 and ATTaz_0_CG10360 and ATTaz_0_CG10570 and ATTaz_0_CG10850 and ATTaz_0_1G42060 and ATTaz_0_1G59500 and ATTaz_0_1G70150 and ATTaz_0_2G13910 and ATTaz_0_2G29660 and ATTaz_0_2G29860 and ATTaz_0_3G30370 and ATTaz_0_3G46400 and ATTaz_0_4G28460 and AtCg00070 and AtCg00080 and AtCg00220 and AtCg00300 and AtCg00550 and AtCg00560 and AtCg00570 and AtCg00580 and AtCg00690 and AtCg00700 | -
photosystem II | 2 H2O, water [chloroplast] + 4 H+, proton [chloroplast] + 4 Photon [chloroplast] + 2 Plastoquinone-9 [chloroplast] + 0.00847227 prot_G00279 [chloroplast] + 0.0043989 prot_G00287 [chloroplast] + 0.00585607 prot_G00307 [chloroplast] + 0.00411388 prot_G00566 [chloroplast] + 0.00354605 prot_G00567 [chloroplast] + 0.00863284 prot_G00585 [chloroplast] + 0.0105903 prot_G00714 [chloroplast] + 0.00334461 prot_G00915 [chloroplast] + 0.00721216 prot_G01119 [chloroplast] + 0.0170967 prot_G01597 [chloroplast] + 0.00340117 prot_G01676 [chloroplast] + 0.00884852 prot_G01678 [chloroplast] + 0.0118793 prot_G01703 [chloroplast] + 0.0266649 prot_G01705 [chloroplast] + 0.00342562 prot_P56779 [chloroplast] + 0.00150243 prot_P56781 [chloroplast] + 0.0025454 prot_P56782 [chloroplast] + 0.00239724 prot_P56790 [chloroplast] + 0.00163125 prot_P60129 [chloroplast] + 0.00139477 prot_P61839 [chloroplast] + 0.00161446 prot_P62095 [chloroplast] + 0.00152104 prot_P62100 [chloroplast] + 0.00138054 prot_P62109 [chloroplast] + 0.00172321 prot_P62113 [chloroplast] → O2, oxygen [chloroplast] + 4 H+, proton [thylakoidLumen] + 2 Plastoquinol-9 [chloroplast] | several | 1.10.3.9 | ATTaz_0_CG10110 and ATTaz_0_CG10250 and ATTaz_0_CG10360 and ATTaz_0_CG10560 and ATTaz_0_CG10860 and ATTaz_0_1G42060 and ATTaz_0_1G59500 and ATTaz_0_1G70150 and ATTaz_0_2G13910 and ATTaz_0_2G29660 and ATTaz_0_2G29860 and ATTaz_0_3G30370 and ATTaz_0_3G46400 and ATTaz_0_4G28460 and AtCg00070 and AtCg00080 and AtCg00220 and AtCg00300 and AtCg00550 and AtCg00560 and AtCg00570 and AtCg00580 and AtCg00690 and AtCg00700 | -
photosystem II | 2 H2O, water [chloroplast] + 4 H+, proton [chloroplast] + 4 Photon [chloroplast] + 2 Plastoquinone-9 [chloroplast] + 0.00847227 prot_G00279 [chloroplast] + 0.0043989 prot_G00287 [chloroplast] + 0.00585607 prot_G00307 [chloroplast] + 0.00411388 prot_G00566 [chloroplast] + 0.00354605 prot_G00567 [chloroplast] + 0.00863284 prot_G00585 [chloroplast] + 0.0105903 prot_G00714 [chloroplast] + 0.00334461 prot_G00915 [chloroplast] + 0.00721216 prot_G01119 [chloroplast] + 0.0170967 prot_G01604 [chloroplast] + 0.00340117 prot_G01624 [chloroplast] + 0.0118793 prot_G01641 [chloroplast] + 0.0266649 prot_G01705 [chloroplast] + 0.0114665 prot_G01724 [chloroplast] + 0.00342562 prot_P56779 [chloroplast] + 0.00150243 prot_P56781 [chloroplast] + 0.0025454 prot_P56782 [chloroplast] + 0.00239724 prot_P56790 [chloroplast] + 0.00163125 prot_P60129 [chloroplast] + 0.00139477 prot_P61839 [chloroplast] + 0.00161446 prot_P62095 [chloroplast] + 0.00152104 prot_P62100 [chloroplast] + 0.00138054 prot_P62109 [chloroplast] + 0.00172321 prot_P62113 [chloroplast] → O2, oxygen [chloroplast] + 4 H+, proton [thylakoidLumen] + 2 Plastoquinol-9 [chloroplast] | several | 1.10.3.9 | ATTaz_0_CG10050 and ATTaz_0_CG10310 and ATTaz_0_CG10360 and ATTaz_0_CG10570 and ATTaz_0_CG10850 and ATTaz_0_1G42060 and ATTaz_0_1G59500 and ATTaz_0_1G70150 and ATTaz_0_2G13910 and ATTaz_0_2G29660 and ATTaz_0_2G29860 and ATTaz_0_3G30370 and ATTaz_0_3G46400 and ATTaz_0_4G28460 and AtCg00070 and AtCg00080 and AtCg00220 and AtCg00300 and AtCg00550 and AtCg00560 and AtCg00570 and AtCg00580 and AtCg00690 and AtCg00700 | -
photosystem II | 2 H2O, water [chloroplast] + 4 H+, proton [chloroplast] + 4 Photon [chloroplast] + 2 Plastoquinone-9 [chloroplast] + 0.00847227 prot_G00279 [chloroplast] + 0.0043989 prot_G00287 [chloroplast] + 0.00585607 prot_G00307 [chloroplast] + 0.00411388 prot_G00566 [chloroplast] + 0.00354605 prot_G00567 [chloroplast] + 0.00863284 prot_G00585 [chloroplast] + 0.0105903 prot_G00714 [chloroplast] + 0.00334461 prot_G00915 [chloroplast] + 0.00721216 prot_G01119 [chloroplast] + 0.0170967 prot_G01597 [chloroplast] + 0.0118793 prot_G01641 [chloroplast] + 0.00340117 prot_G01676 [chloroplast] + 0.0266649 prot_G01705 [chloroplast] + 0.0114665 prot_G01724 [chloroplast] + 0.00342562 prot_P56779 [chloroplast] + 0.00150243 prot_P56781 [chloroplast] + 0.0025454 prot_P56782 [chloroplast] + 0.00239724 prot_P56790 [chloroplast] + 0.00163125 prot_P60129 [chloroplast] + 0.00139477 prot_P61839 [chloroplast] + 0.00161446 prot_P62095 [chloroplast] + 0.00152104 prot_P62100 [chloroplast] + 0.00138054 prot_P62109 [chloroplast] + 0.00172321 prot_P62113 [chloroplast] → O2, oxygen [chloroplast] + 4 H+, proton [thylakoidLumen] + 2 Plastoquinol-9 [chloroplast] | several | 1.10.3.9 | ATTaz_0_CG10050 and ATTaz_0_CG10310 and ATTaz_0_CG10360 and ATTaz_0_CG10560 and ATTaz_0_CG10860 and ATTaz_0_1G42060 and ATTaz_0_1G59500 and ATTaz_0_1G70150 and ATTaz_0_2G13910 and ATTaz_0_2G29660 and ATTaz_0_2G29860 and ATTaz_0_3G30370 and ATTaz_0_3G46400 and ATTaz_0_4G28460 and AtCg00070 and AtCg00080 and AtCg00220 and AtCg00300 and AtCg00550 and AtCg00560 and AtCg00570 and AtCg00580 and AtCg00690 and AtCg00700 | -
photosystem II | 2 H2O, water [chloroplast] + 4 H+, proton [chloroplast] + 4 Photon [chloroplast] + 2 Plastoquinone-9 [chloroplast] + 0.00847227 prot_G00279 [chloroplast] + 0.0043989 prot_G00287 [chloroplast] + 0.00585607 prot_G00307 [chloroplast] + 0.00411388 prot_G00566 [chloroplast] + 0.00354605 prot_G00567 [chloroplast] + 0.00863284 prot_G00585 [chloroplast] + 0.0105903 prot_G00714 [chloroplast] + 0.00334461 prot_G00915 [chloroplast] + 0.00721216 prot_G01119 [chloroplast] + 0.0170967 prot_G01589 [chloroplast] + 0.00340117 prot_G01624 [chloroplast] + 0.011025 prot_G01648 [chloroplast] + 0.0266649 prot_G01705 [chloroplast] + 0.0114665 prot_G01724 [chloroplast] + 0.00342562 prot_P56779 [chloroplast] + 0.00150243 prot_P56781 [chloroplast] + 0.0025454 prot_P56782 [chloroplast] + 0.00239724 prot_P56790 [chloroplast] + 0.00163125 prot_P60129 [chloroplast] + 0.00139477 prot_P61839 [chloroplast] + 0.00161446 prot_P62095 [chloroplast] + 0.00152104 prot_P62100 [chloroplast] + 0.00138054 prot_P62109 [chloroplast] + 0.00172321 prot_P62113 [chloroplast] → O2, oxygen [chloroplast] + 4 H+, proton [thylakoidLumen] + 2 Plastoquinol-9 [chloroplast] | several | 1.10.3.9 | ATTaz_0_CG10190 and ATTaz_0_CG10310 and ATTaz_0_CG10360 and ATTaz_0_CG10570 and ATTaz_0_CG10700 and ATTaz_0_1G42060 and ATTaz_0_1G59500 and ATTaz_0_1G70150 and ATTaz_0_2G13910 and ATTaz_0_2G29660 and ATTaz_0_2G29860 and ATTaz_0_3G30370 and ATTaz_0_3G46400 and ATTaz_0_4G28460 and AtCg00070 and AtCg00080 and AtCg00220 and AtCg00300 and AtCg00550 and AtCg00560 and AtCg00570 and AtCg00580 and AtCg00690 and AtCg00700 | -
photosystem II | 2 H2O, water [chloroplast] + 4 H+, proton [chloroplast] + 4 Photon [chloroplast] + 2 Plastoquinone-9 [chloroplast] + 0.00847227 prot_G00279 [chloroplast] + 0.0043989 prot_G00287 [chloroplast] + 0.00585607 prot_G00307 [chloroplast] + 0.00411388 prot_G00566 [chloroplast] + 0.00354605 prot_G00567 [chloroplast] + 0.00863284 prot_G00585 [chloroplast] + 0.0105903 prot_G00714 [chloroplast] + 0.00334461 prot_G00915 [chloroplast] + 0.00721216 prot_G01119 [chloroplast] + 0.0170967 prot_G01597 [chloroplast] + 0.00340117 prot_G01626 [chloroplast] + 0.011025 prot_G01648 [chloroplast] + 0.0266649 prot_G01705 [chloroplast] + 0.0114665 prot_G01724 [chloroplast] + 0.00342562 prot_P56779 [chloroplast] + 0.00150243 prot_P56781 [chloroplast] + 0.0025454 prot_P56782 [chloroplast] + 0.00239724 prot_P56790 [chloroplast] + 0.00163125 prot_P60129 [chloroplast] + 0.00139477 prot_P61839 [chloroplast] + 0.00161446 prot_P62095 [chloroplast] + 0.00152104 prot_P62100 [chloroplast] + 0.00138054 prot_P62109 [chloroplast] + 0.00172321 prot_P62113 [chloroplast] → O2, oxygen [chloroplast] + 4 H+, proton [thylakoidLumen] + 2 Plastoquinol-9 [chloroplast] | several | 1.10.3.9 | ATTaz_0_CG10190 and ATTaz_0_CG10310 and ATTaz_0_CG10360 and ATTaz_0_CG10560 and ATTaz_0_CG10710 and ATTaz_0_1G42060 and ATTaz_0_1G59500 and ATTaz_0_1G70150 and ATTaz_0_2G13910 and ATTaz_0_2G29660 and ATTaz_0_2G29860 and ATTaz_0_3G30370 and ATTaz_0_3G46400 and ATTaz_0_4G28460 and AtCg00070 and AtCg00080 and AtCg00220 and AtCg00300 and AtCg00550 and AtCg00560 and AtCg00570 and AtCg00580 and AtCg00690 and AtCg00700 | -
photosystem II | 2 H2O, water [chloroplast] + 4 H+, proton [chloroplast] + 4 Photon [chloroplast] + 2 Plastoquinone-9 [chloroplast] + 0.00847227 prot_G00279 [chloroplast] + 0.0043989 prot_G00287 [chloroplast] + 0.00585607 prot_G00307 [chloroplast] + 0.00411388 prot_G00566 [chloroplast] + 0.00354605 prot_G00567 [chloroplast] + 0.00863284 prot_G00585 [chloroplast] + 0.0105903 prot_G00714 [chloroplast] + 0.00334461 prot_G00915 [chloroplast] + 0.00721216 prot_G01119 [chloroplast] + 0.0170967 prot_G01589 [chloroplast] + 0.00340117 prot_G01626 [chloroplast] + 0.00884852 prot_G01678 [chloroplast] + 0.0118793 prot_G01703 [chloroplast] + 0.0266649 prot_G01705 [chloroplast] + 0.00342562 prot_P56779 [chloroplast] + 0.00150243 prot_P56781 [chloroplast] + 0.0025454 prot_P56782 [chloroplast] + 0.00239724 prot_P56790 [chloroplast] + 0.00163125 prot_P60129 [chloroplast] + 0.00139477 prot_P61839 [chloroplast] + 0.00161446 prot_P62095 [chloroplast] + 0.00152104 prot_P62100 [chloroplast] + 0.00138054 prot_P62109 [chloroplast] + 0.00172321 prot_P62113 [chloroplast] → O2, oxygen [chloroplast] + 4 H+, proton [thylakoidLumen] + 2 Plastoquinol-9 [chloroplast] | several | 1.10.3.9 | ATTaz_0_CG10110 and ATTaz_0_CG10250 and ATTaz_0_CG10360 and ATTaz_0_CG10700 and ATTaz_0_CG10710 and ATTaz_0_1G42060 and ATTaz_0_1G59500 and ATTaz_0_1G70150 and ATTaz_0_2G13910 and ATTaz_0_2G29660 and ATTaz_0_2G29860 and ATTaz_0_3G30370 and ATTaz_0_3G46400 and ATTaz_0_4G28460 and AtCg00070 and AtCg00080 and AtCg00220 and AtCg00300 and AtCg00550 and AtCg00560 and AtCg00570 and AtCg00580 and AtCg00690 and AtCg00700 | -
photosystem II | 2 H2O, water [chloroplast] + 4 H+, proton [chloroplast] + 4 Photon [chloroplast] + 2 Plastoquinone-9 [chloroplast] + 0.00847227 prot_G00279 [chloroplast] + 0.0043989 prot_G00287 [chloroplast] + 0.00585607 prot_G00307 [chloroplast] + 0.00411388 prot_G00566 [chloroplast] + 0.00354605 prot_G00567 [chloroplast] + 0.00863284 prot_G00585 [chloroplast] + 0.00334461 prot_G00915 [chloroplast] + 0.00721216 prot_G01119 [chloroplast] + 0.0106272 prot_G01304 [chloroplast] + 0.00340117 prot_G01626 [chloroplast] + 0.011025 prot_G01648 [chloroplast] + 0.00884852 prot_G01678 [chloroplast] + 0.0266649 prot_G01705 [chloroplast] + 0.0170967 prot_G01706 [chloroplast] + 0.00342562 prot_P56779 [chloroplast] + 0.00150243 prot_P56781 [chloroplast] + 0.0025454 prot_P56782 [chloroplast] + 0.00239724 prot_P56790 [chloroplast] + 0.00163125 prot_P60129 [chloroplast] + 0.00139477 prot_P61839 [chloroplast] + 0.00161446 prot_P62095 [chloroplast] + 0.00152104 prot_P62100 [chloroplast] + 0.00138054 prot_P62109 [chloroplast] + 0.00172321 prot_P62113 [chloroplast] → O2, oxygen [chloroplast] + 4 H+, proton [thylakoidLumen] + 2 Plastoquinol-9 [chloroplast] | several | 1.10.3.9 | ATTaz_0_CG10190 and ATTaz_0_CG10250 and ATTaz_0_CG10360 and ATTaz_0_CG10710 and ATTaz_0_CG10990 and ATTaz_0_1G42060 and ATTaz_0_1G59500 and ATTaz_0_1G70150 and ATTaz_0_2G13910 and ATTaz_0_2G29660 and ATTaz_0_2G29860 and ATTaz_0_3G30370 and ATTaz_0_4G28460 and ATTaz_0_5G64940 and AtCg00070 and AtCg00080 and AtCg00220 and AtCg00300 and AtCg00550 and AtCg00560 and AtCg00570 and AtCg00580 and AtCg00690 and AtCg00700 | -
photosystem II | 2 H2O, water [chloroplast] + 4 H+, proton [chloroplast] + 4 Photon [chloroplast] + 2 Plastoquinone-9 [chloroplast] + 0.00847227 prot_G00279 [chloroplast] + 0.0043989 prot_G00287 [chloroplast] + 0.00585607 prot_G00307 [chloroplast] + 0.00411388 prot_G00566 [chloroplast] + 0.00354605 prot_G00567 [chloroplast] + 0.00863284 prot_G00585 [chloroplast] + 0.0105903 prot_G00714 [chloroplast] + 0.00334461 prot_G00915 [chloroplast] + 0.00721216 prot_G01119 [chloroplast] + 0.0170967 prot_G01589 [chloroplast] + 0.00340117 prot_G01626 [chloroplast] + 0.0118793 prot_G01641 [chloroplast] + 0.0266649 prot_G01705 [chloroplast] + 0.0114665 prot_G01724 [chloroplast] + 0.00342562 prot_P56779 [chloroplast] + 0.00150243 prot_P56781 [chloroplast] + 0.0025454 prot_P56782 [chloroplast] + 0.00239724 prot_P56790 [chloroplast] + 0.00163125 prot_P60129 [chloroplast] + 0.00139477 prot_P61839 [chloroplast] + 0.00161446 prot_P62095 [chloroplast] + 0.00152104 prot_P62100 [chloroplast] + 0.00138054 prot_P62109 [chloroplast] + 0.00172321 prot_P62113 [chloroplast] → O2, oxygen [chloroplast] + 4 H+, proton [thylakoidLumen] + 2 Plastoquinol-9 [chloroplast] | several | 1.10.3.9 | ATTaz_0_CG10050 and ATTaz_0_CG10310 and ATTaz_0_CG10360 and ATTaz_0_CG10700 and ATTaz_0_CG10710 and ATTaz_0_1G42060 and ATTaz_0_1G59500 and ATTaz_0_1G70150 and ATTaz_0_2G13910 and ATTaz_0_2G29660 and ATTaz_0_2G29860 and ATTaz_0_3G30370 and ATTaz_0_3G46400 and ATTaz_0_4G28460 and AtCg00070 and AtCg00080 and AtCg00220 and AtCg00300 and AtCg00550 and AtCg00560 and AtCg00570 and AtCg00580 and AtCg00690 and AtCg00700 | -
photosystem II | 2 H2O, water [chloroplast] + 4 H+, proton [chloroplast] + 4 Photon [chloroplast] + 2 Plastoquinone-9 [chloroplast] + 0.00847227 prot_G00279 [chloroplast] + 0.0043989 prot_G00287 [chloroplast] + 0.00585607 prot_G00307 [chloroplast] + 0.00411388 prot_G00566 [chloroplast] + 0.00354605 prot_G00567 [chloroplast] + 0.00863284 prot_G00585 [chloroplast] + 0.0105903 prot_G00714 [chloroplast] + 0.00334461 prot_G00915 [chloroplast] + 0.00721216 prot_G01119 [chloroplast] + 0.0170967 prot_G01604 [chloroplast] + 0.00340117 prot_G01624 [chloroplast] + 0.0118793 prot_G01641 [chloroplast] + 0.00884852 prot_G01678 [chloroplast] + 0.0266649 prot_G01705 [chloroplast] + 0.00342562 prot_P56779 [chloroplast] + 0.00150243 prot_P56781 [chloroplast] + 0.0025454 prot_P56782 [chloroplast] + 0.00239724 prot_P56790 [chloroplast] + 0.00163125 prot_P60129 [chloroplast] + 0.00139477 prot_P61839 [chloroplast] + 0.00161446 prot_P62095 [chloroplast] + 0.00152104 prot_P62100 [chloroplast] + 0.00138054 prot_P62109 [chloroplast] + 0.00172321 prot_P62113 [chloroplast] → O2, oxygen [chloroplast] + 4 H+, proton [thylakoidLumen] + 2 Plastoquinol-9 [chloroplast] | several | 1.10.3.9 | ATTaz_0_CG10050 and ATTaz_0_CG10250 and ATTaz_0_CG10360 and ATTaz_0_CG10570 and ATTaz_0_CG10850 and ATTaz_0_1G42060 and ATTaz_0_1G59500 and ATTaz_0_1G70150 and ATTaz_0_2G13910 and ATTaz_0_2G29660 and ATTaz_0_2G29860 and ATTaz_0_3G30370 and ATTaz_0_3G46400 and ATTaz_0_4G28460 and AtCg00070 and AtCg00080 and AtCg00220 and AtCg00300 and AtCg00550 and AtCg00560 and AtCg00570 and AtCg00580 and AtCg00690 and AtCg00700 | -
photosystem II | 2 H2O, water [chloroplast] + 4 H+, proton [chloroplast] + 4 Photon [chloroplast] + 2 Plastoquinone-9 [chloroplast] + 0.00847227 prot_G00279 [chloroplast] + 0.0043989 prot_G00287 [chloroplast] + 0.00585607 prot_G00307 [chloroplast] + 0.00411388 prot_G00566 [chloroplast] + 0.00354605 prot_G00567 [chloroplast] + 0.00863284 prot_G00585 [chloroplast] + 0.0105903 prot_G00714 [chloroplast] + 0.00334461 prot_G00915 [chloroplast] + 0.00721216 prot_G01119 [chloroplast] + 0.0170967 prot_G01597 [chloroplast] + 0.0118793 prot_G01641 [chloroplast] + 0.00340117 prot_G01676 [chloroplast] + 0.00884852 prot_G01678 [chloroplast] + 0.0266649 prot_G01705 [chloroplast] + 0.00342562 prot_P56779 [chloroplast] + 0.00150243 prot_P56781 [chloroplast] + 0.0025454 prot_P56782 [chloroplast] + 0.00239724 prot_P56790 [chloroplast] + 0.00163125 prot_P60129 [chloroplast] + 0.00139477 prot_P61839 [chloroplast] + 0.00161446 prot_P62095 [chloroplast] + 0.00152104 prot_P62100 [chloroplast] + 0.00138054 prot_P62109 [chloroplast] + 0.00172321 prot_P62113 [chloroplast] → O2, oxygen [chloroplast] + 4 H+, proton [thylakoidLumen] + 2 Plastoquinol-9 [chloroplast] | several | 1.10.3.9 | ATTaz_0_CG10050 and ATTaz_0_CG10250 and ATTaz_0_CG10360 and ATTaz_0_CG10560 and ATTaz_0_CG10860 and ATTaz_0_1G42060 and ATTaz_0_1G59500 and ATTaz_0_1G70150 and ATTaz_0_2G13910 and ATTaz_0_2G29660 and ATTaz_0_2G29860 and ATTaz_0_3G30370 and ATTaz_0_3G46400 and ATTaz_0_4G28460 and AtCg00070 and AtCg00080 and AtCg00220 and AtCg00300 and AtCg00550 and AtCg00560 and AtCg00570 and AtCg00580 and AtCg00690 and AtCg00700 | -
photosystem II | 2 H2O, water [chloroplast] + 4 H+, proton [chloroplast] + 4 Photon [chloroplast] + 2 Plastoquinone-9 [chloroplast] + 0.00847227 prot_G00279 [chloroplast] + 0.0043989 prot_G00287 [chloroplast] + 0.00585607 prot_G00307 [chloroplast] + 0.00411388 prot_G00566 [chloroplast] + 0.00354605 prot_G00567 [chloroplast] + 0.00863284 prot_G00585 [chloroplast] + 0.0105903 prot_G00714 [chloroplast] + 0.00334461 prot_G00915 [chloroplast] + 0.00721216 prot_G01119 [chloroplast] + 0.0170967 prot_G01589 [chloroplast] + 0.00340117 prot_G01624 [chloroplast] + 0.011025 prot_G01648 [chloroplast] + 0.00884852 prot_G01678 [chloroplast] + 0.0266649 prot_G01705 [chloroplast] + 0.00342562 prot_P56779 [chloroplast] + 0.00150243 prot_P56781 [chloroplast] + 0.0025454 prot_P56782 [chloroplast] + 0.00239724 prot_P56790 [chloroplast] + 0.00163125 prot_P60129 [chloroplast] + 0.00139477 prot_P61839 [chloroplast] + 0.00161446 prot_P62095 [chloroplast] + 0.00152104 prot_P62100 [chloroplast] + 0.00138054 prot_P62109 [chloroplast] + 0.00172321 prot_P62113 [chloroplast] → O2, oxygen [chloroplast] + 4 H+, proton [thylakoidLumen] + 2 Plastoquinol-9 [chloroplast] | several | 1.10.3.9 | ATTaz_0_CG10190 and ATTaz_0_CG10250 and ATTaz_0_CG10360 and ATTaz_0_CG10570 and ATTaz_0_CG10700 and ATTaz_0_1G42060 and ATTaz_0_1G59500 and ATTaz_0_1G70150 and ATTaz_0_2G13910 and ATTaz_0_2G29660 and ATTaz_0_2G29860 and ATTaz_0_3G30370 and ATTaz_0_3G46400 and ATTaz_0_4G28460 and AtCg00070 and AtCg00080 and AtCg00220 and AtCg00300 and AtCg00550 and AtCg00560 and AtCg00570 and AtCg00580 and AtCg00690 and AtCg00700 | -
photosystem II | 2 H2O, water [chloroplast] + 4 H+, proton [chloroplast] + 4 Photon [chloroplast] + 2 Plastoquinone-9 [chloroplast] + 0.00847227 prot_G00279 [chloroplast] + 0.0043989 prot_G00287 [chloroplast] + 0.00585607 prot_G00307 [chloroplast] + 0.00411388 prot_G00566 [chloroplast] + 0.00354605 prot_G00567 [chloroplast] + 0.00863284 prot_G00585 [chloroplast] + 0.0105903 prot_G00714 [chloroplast] + 0.00334461 prot_G00915 [chloroplast] + 0.00721216 prot_G01119 [chloroplast] + 0.0170967 prot_G01597 [chloroplast] + 0.00340117 prot_G01626 [chloroplast] + 0.011025 prot_G01648 [chloroplast] + 0.00884852 prot_G01678 [chloroplast] + 0.0266649 prot_G01705 [chloroplast] + 0.00342562 prot_P56779 [chloroplast] + 0.00150243 prot_P56781 [chloroplast] + 0.0025454 prot_P56782 [chloroplast] + 0.00239724 prot_P56790 [chloroplast] + 0.00163125 prot_P60129 [chloroplast] + 0.00139477 prot_P61839 [chloroplast] + 0.00161446 prot_P62095 [chloroplast] + 0.00152104 prot_P62100 [chloroplast] + 0.00138054 prot_P62109 [chloroplast] + 0.00172321 prot_P62113 [chloroplast] → O2, oxygen [chloroplast] + 4 H+, proton [thylakoidLumen] + 2 Plastoquinol-9 [chloroplast] | several | 1.10.3.9 | ATTaz_0_CG10190 and ATTaz_0_CG10250 and ATTaz_0_CG10360 and ATTaz_0_CG10560 and ATTaz_0_CG10710 and ATTaz_0_1G42060 and ATTaz_0_1G59500 and ATTaz_0_1G70150 and ATTaz_0_2G13910 and ATTaz_0_2G29660 and ATTaz_0_2G29860 and ATTaz_0_3G30370 and ATTaz_0_3G46400 and ATTaz_0_4G28460 and AtCg00070 and AtCg00080 and AtCg00220 and AtCg00300 and AtCg00550 and AtCg00560 and AtCg00570 and AtCg00580 and AtCg00690 and AtCg00700 | -